iCN718 strain model 470.2928: PRO transport
Organism: Acinetobacter baumannii strain 470.2928
3 reactions and 4 genes.

1. L-proline transport via ABC system (PROabc)
   ATP C10H12N5O13P3 [cytosol] + H2O [cytosol] + L-Proline [extracellular space] → ADP C10H12N5O10P2 [cytosol] + H+ [cytosol] + Phosphate [cytosol] + L-Proline [cytosol]
   Genes: ABAYE3090

2. L proline reversible transport via proton symport (PROt2r)
   H+ [extracellular space] + L-Proline [extracellular space] → H+ [cytosol] + L-Proline [cytosol]
   Genes: ABAYE1328 or ABAYE2834

3. Na+/Proline-L symporter (PROt4)
   Sodium [extracellular space] + L-Proline [extracellular space] → Sodium [cytosol] + L-Proline [cytosol]
   Genes: ABAYE2105

Genes: ABAYE3090, ABAYE1328, ABAYE2834, ABAYE2105